One subsystem of Shewanella_oneidensis_MR-1_SEED_model (yw595/SEED), a genome-scale metabolic model of Shewanella oneidensis: 8 reactions and 8 genes.

1. Hexanoyl-CoA:acetyl-CoA C-acyltransferase, EC 2.3.1.16
   Acetyl-CoA + Hexanoyl-CoA <=> CoA + 3-Oxooctanoyl-CoA  (cytosol)
   Genes: (peg.1542) or (peg.20) or (peg.2806)

2. Lauroyl-CoA:acetyl-CoA C-acyltransferase, EC 2.3.1.16
   Acetyl-CoA + Lauroyl-CoA <=> CoA + 3-Oxotetradecanoyl-CoA  (cytosol)
   Genes: (peg.1542) or (peg.20) or (peg.2806)

3. Palmitate:CoA ligase (AMP-forming), EC 6.2.1.3
   ATP + CoA + H+ + Palmitate => PPi + AMP + Palmitoyl-CoA  (cytosol)
   Genes: (peg.1800) or (peg.2337) or (peg.333) or (peg.3332) or (peg.75)

4. myristoyl-CoA:acetylCoA C-myristoyltransferase, EC 2.3.1.16
   Acetyl-CoA + Myristoyl-CoA <=> CoA + 3-Oxopalmitoyl-CoA  (cytosol)
   Genes: (peg.1542) or (peg.20) or (peg.2806)

5. Acetyl-CoA:acetyl-CoA C-acetyltransferase, EC 2.3.1.9
   Acetyl-CoA + Butyryl-CoA <=> CoA + 3-Oxohexanoyl-CoA  (cytosol)
   Genes: (peg.1542) or (peg.20) or (peg.2806)

6. Decanoyl-CoA:acetyl-CoA C-acyltransferase, EC 2.3.1.16
   Acetyl-CoA + Decanoyl-CoA <=> CoA + 3-Oxododecanoyl-CoA  (cytosol)
   Genes: (peg.1542) or (peg.20) or (peg.2806)

7. Acetyl-CoA:acetyl-CoA C-acetyltransferase, EC 2.3.1.9
   2 Acetyl-CoA <=> CoA + Acetoacetyl-CoA  (cytosol)
   Genes: (peg.1542) or (peg.20) or (peg.2806)

8. Octanoyl-CoA:acetyl-CoA C-acyltransferase, EC 2.3.1.16
   Acetyl-CoA + Octanoyl-CoA <=> CoA + 3-Oxodecanoyl-CoA  (cytosol)
   Genes: (peg.1542) or (peg.20) or (peg.2806)

Subsystem: n-Phenylalkanoic acid degradation